Lactobacillus parabuchneri strain FAM23168 (Tjmoutinho/Lactobacillus): Propanoate metabolism
Organism: Lentilactobacillus parabuchneri
7 reactions and 9 genes.
The model file names no subsystems; reactions are grouped by the subsystem or pathway that their identifiers have in BiGG, VMH, KEGG or MetaCyc, so a group may be only a fragment of its pathway.

1. (S)-2-Methyl-3-oxopropanoyl-CoA:pyruvate carboxyltransferase (rxn00678_c), EC 2.1.3.1
   Pyruvate + D-methylmalonyl-CoA <=> Oxaloacetate + Propionyl-CoA  (cytosol)
   Genes: 152331_._22_._peg_._607

2. Malonyl-CoA:pyruvate carboxytransferase (rxn00258_c), EC 2.1.3.1
   Pyruvate + Malonyl-CoA <=> Acetyl-CoA + Oxaloacetate  (cytosol)
   Genes: 152331_._22_._peg_._607

3. propanoyl-CoA:phosphate propanoyltransferase (rxn00670_c), EC 2.3.1.-, 2.3.1.222, 2.3.1.8
   Phosphate + Propionyl-CoA <=> CoA + Propionyl phosphate  (cytosol)
   Genes: 152331_._22_._peg_._1859

4. ATP:propanoate phosphotransferase (rxn00985_c), EC 2.7.2.1, 2.7.2.15
   ATP + Propionate <=> ADP + Propionyl phosphate  (cytosol)
   Genes: 152331_._22_._peg_._1129 or 152331_._22_._peg_._2206

5. 3-oxopropanoate:NADP+ oxidoreductase (CoA-malonylating) (rxn00532_c), EC 1.2.1.-, 1.2.1.18, 1.2.1.75
   NADP + CoA + 3-Oxopropanoate <=> NADPH + H+ + Malonyl-CoA  (cytosol)
   Genes: 152331_._22_._peg_._1250

6. Propane-1,3-diol:NAD+ 1-oxidoreductase (rxn01710_c), EC 1.1.1.1, 1.1.1.202
   NADH + H+ + Propanal <=> NAD + Optal  (cytosol)
   Genes: 152331_._22_._peg_._176

7. 2-Hydroxybutyrate:NAD+ oxidoreductase (rxn00741_c), EC 1.1.1.27
   NAD + 2-Hydroxybutyrate <=> NADH + H+ + 2-Oxobutyrate  (cytosol)
   Genes: 152331_._22_._peg_._1672 or 152331_._22_._peg_._595 or 152331_._22_._peg_._598